One subsystem of Path2Models BMID000000141353, a genome-scale metabolic model of Saccharomyces cerevisiae (strain ATCC 204508 / S288c): 19 reactions and 44 genes.
The model assigns no subsystems; reactions are grouped by the KEGG pathway of their KEGG reaction, so a group may be only a fragment of its pathway. Arrows are two-way because the pipeline did not curate directions.

reaction | equation | compartment | EC | gene rule | PMID
D-fructose-1,6-bisphosphate D-glyceraldehyde-3-phosphate-lyase (glycerone-phosphate-forming) | D-fructofuranose 1,6-bisphosphate(4-) ⇌ D-glyceraldehyde 3-phosphate + glycerone phosphate | intracellular | 4.1.2.13 | FBA1 [YKL060C] or MetaCyc_YKL060C_MONOMER | -
D-glyceraldehyde-3-phosphate:NAD+ oxidoreductase (phosphorylating) | H(+) + NADH(2-) + 3-phosphonato-D-glyceroyl phosphate(4-) ⇌ D-glyceraldehyde 3-phosphate + NAD(+) + phosphate | intracellular | 1.2.1.12, 1.2.1.13, 1.2.1.59 | TDH3 [YGR192C] or TDH1 [YJL052W] or TDH2 [YJR009C] or MetaCyc_YJL052W_MONOMER or MetaCyc_YJR009C_MONOMER or MetaCyc_YGR192C_MONOMER | -
D-glyceraldehyde-3-phosphate aldose-ketose-isomerase | glycerone phosphate ⇌ D-glyceraldehyde 3-phosphate | intracellular | 5.3.1.1 | TPI1 [YDR050C] or MetaCyc_YDR050C_MONOMER | -
Sedoheptulose-7-phosphate:D-glyceraldehyde-3-phosphate glycolaldehyde transferase | sedoheptulose 7-phosphate(2-) + D-glyceraldehyde 3-phosphate ⇌ D-xylulose 5-phosphate(2-) + D-ribose 5-phosphate | intracellular | 2.2.1.1 | TKL2 [YBR117C] or TKL1 [YPR074C] or MetaCyc_YPR074C_MONOMER or MetaCyc_YBR117C_MONOMER | -
D-ribose-5-phosphate aldose-ketose-isomerase | D-ribulose 5-phosphate(2-) ⇌ D-ribose 5-phosphate | intracellular | 5.3.1.20, 5.3.1.6 | RKI1 [YOR095C] or MetaCyc_YOR095C_MONOMER | -
D-Ribulose-5-phosphate 3-epimerase | D-xylulose 5-phosphate(2-) ⇌ D-ribulose 5-phosphate(2-) | intracellular | 5.1.3.1 | RPE1 [YJL121C] or MetaCyc_YJL121C_MONOMER | -
D-Fructose 6-phosphate:D-glyceraldehyde-3-phosphate glycolaldehyde transferase | D-xylulose 5-phosphate(2-) + D-erythrose 4-phosphate(2-) ⇌ D-glyceraldehyde 3-phosphate + beta-D-fructofuranose 6-phosphate(2-) | intracellular | 2.2.1.1 | TKL2 [YBR117C] or TKL1 [YPR074C] or MetaCyc_YBR117C_MONOMER or MetaCyc_YPR074C_MONOMER | -
D-glyceraldehyde-3-phosphate:NADP+ oxidoreductase (phosphorylating) | H(+) + 3-phosphonato-D-glyceroyl phosphate(4-) + NADPH ⇌ NADP(+) + D-glyceraldehyde 3-phosphate + phosphate | intracellular | 1.2.1.13, 1.2.1.59 | TDH3 [YGR192C] or TDH1 [YJL052W] or TDH2 [YJR009C] | -
(S)-Malate:NADP+ oxidoreductase(oxaloacetate-decarboxylating) | CO(2) + pyruvate + NADPH ⇌ NADP(+) + (S)-malate | intracellular | 1.1.1.38, 1.1.1.39, 1.1.1.40, 4.1.1.3 | MetaCyc_YKL029C_MONOMER | -
(S)-malate:NAD+ oxidoreductase | H(+) + NADH(2-) + oxaloacetate ⇌ NAD(+) + (S)-malate | intracellular | 1.1.1.299, 1.1.1.37, 1.1.1.38 | MDH3 [YDL078C] or MDH1 [YKL085W] or MDH2 [YOL126C] or MetaCyc_YDL078C_MONOMER or MetaCyc_YKL085W_MONOMER or MetaCyc_YOL126C_MONOMER | -
(S)-malate:NAD+ oxidoreductase (decarboxylating) | NAD(+) + (S)-malate ⇌ NADH(2-) + CO(2) + pyruvate | intracellular | 1.1.1.38, 1.1.1.39, 1.1.1.40, 4.1.1.3 | MAE1 [YKL029C] or MetaCyc_YKL029C_MONOMER | -
ATP:oxaloacetate carboxy-lyase (transphosphorylating;phosphoenolpyruvate-forming) | CO(2) + ADP + phosphoenolpyruvate ⇌ ATP + oxaloacetate | intracellular | 4.1.1.49 | PCK1 [YKR097W] or MetaCyc_YKR097W_MONOMER | -
L-Aspartate:2-oxoglutarate aminotransferase | oxaloacetate + L-glutamate ⇌ 2-oxoglutarate + L-aspartate(1-) | intracellular | 2.6.1.1 | AAT1 [YKL106W] or AAT2 [YLR027C] or MetaCyc_YLR027C_MONOMER or MetaCyc_YKL106W_MONOMER | -
L-Alanine:2-oxoglutarate aminotransferase | pyruvate + L-glutamate ⇌ 2-oxoglutarate + L-alanine zwitterion | intracellular | 2.6.1.2 | ALT2 [YDR111C] or ALT1 [YLR089C] or AGX1 [YFL030W] or MetaCyc_YDR111C_MONOMER or MetaCyc_YLR089C_MONOMER | -
phosphate:oxaloacetate carboxy-lyase (adding phosphate;phosphoenolpyruvate-forming) | H(+) + oxaloacetate + phosphate ⇌ CO(2) + H2O + phosphoenolpyruvate | intracellular | 4.1.1.31 | PCK1 [YKR097W] | -
D-Fructose-1,6-bisphosphate 1-phosphohydrolase | H2O + D-fructofuranose 1,6-bisphosphate(4-) ⇌ beta-D-fructofuranose 6-phosphate(2-) + phosphate | intracellular | 3.1.3.11 | FBP1 [YLR377C] or PFK1 [YGR240C] or PFK2 [YMR205C] or MetaCyc_YLR377C_MONOMER | -
Sedoheptulose 1,7-bisphosphate D-glyceraldehyde-3-phosphate-lyase | D-erythrose 4-phosphate(2-) + glycerone phosphate ⇌ sedoheptulose 1,7-bisphosphate(4-) | intracellular | 4.1.2.-, 4.1.2.13 | FBA1 [YKL060C] | -
Sedoheptulose 1,7-bisphosphate 1-phosphohydrolase | sedoheptulose 7-phosphate(2-) + phosphate ⇌ sedoheptulose 1,7-bisphosphate(4-) + H2O | intracellular | 3.1.3.11, 3.1.3.37 | MetaCyc_G3O_32014_MONOMER | -
ATP:3-phospho-D-glycerate 1-phosphotransferase | 3-phosphonato-D-glyceroyl phosphate(4-) + ADP ⇌ 3-phospho-D-glycerate + ATP | intracellular | 2.7.2.3 | PGK1 [YCR012W] or MetaCyc_YCR012W_MONOMER | -

Subsystem: Carbon fixation in photosynthetic organisms